One subsystem of AGORA2 Clostridium sp Marseille P299, a genome-scale metabolic model of Clostridium sp Marseille P299, version 2.01: 3 reactions and 4 genes.

1. Alanyl Aminopeptidase (Cys-Gly), EC 3.4.11.1, 3.4.11.2, 3.4.11.23, 3.4.13.-, 3.4.13.18
   L-cysteinylglycine + H2O => L-cysteine + Glycine  (cytosol)
   Genes: (BN4220_RS05365 or BN4220_RS01960) or BN4220_RS14235
   Rhea 28786; KEGG R00899; MetaNetX MNXR95828

2. Gamma-glutamyltransferase, EC 2.3.2.2
   L-cysteinylglycine + L-glutamate => Reduced glutathione + H2O  (cytosol)
   MetaNetX MNXR31648

3. Glutathione Peroxidase, EC 1.11.1.9
   2 Reduced glutathione + Hydrogen peroxide => Oxidized glutathione + 2 H2O  (cytosol)
   Genes: BN4220_RS18005
   MetaNetX MNXR2828

Subsystem: Glutathione metabolism